One subsystem of Saccharomyces_cerevisiae_(baker's_yeast)_SEED_model (yw595/SEED), a genome-scale metabolic model of Saccharomyces cerevisiae: 3 reactions and 10 genes.
The model file names no subsystems; reactions are grouped by the subsystem or pathway that their identifiers have in BiGG, VMH, KEGG or MetaCyc, so a group may be only a fragment of its pathway.

1. alpha-D-Glucoside glucohydrolase, EC 3.2.1.20
   H2O + Maltose ⇌ 2 D-Glucose  (cytosol)
   Genes: (IMA4 [YJL221C]) or (MAL12 [YGR292W]) or (MAL32 [YBR299W]) or (IMA1 [YGR287C]) or (IMA3 [YIL172C]) or (IMA5 [YJL216C])

2. alpha,alpha-Trehalose glucohydrolase, EC 3.2.1.28
   H2O + TRHL ⇌ 2 D-Glucose  (cytosol)
   Genes: (ATH1 [YPR026W]) or (NTH1 [YDR001C]) or (NTH2 [YBR001C])

3. Trehalose-6-phosphate phosphohydrolase, EC 3.1.3.12
   H2O + Trehalose 6-phosphate → Phosphate + H+ + TRHL  (cytosol)
   Genes: TPS2 [YDR074W]

Genes: ATH1, NTH1, NTH2, IMA4, MAL12, MAL32, IMA1, IMA3, IMA5, TPS2

Subsystem: Starch and sucrose metabolism